Cardiolipin Biosynthesis CL(i-12:0/a-13:0/a-15:0/i-24:0)[rac] (SMP0356626)

Organism: Homo sapiens
Category: Metabolite Pathway / Metabolic

Description:
Cardiolipin (CL) is an important component of the inner mitochondrial membrane where it constitutes about 20% of the total lipid composition. It is essential for the optimal function of numerous enzymes that are involved in mitochondrial energy metabolism (Wikipedia). Cardiolipin biosynthesis occurs mainly in the mitochondria, but there also exists an alternative synthesis route for CDP-diacylglycerol that takes place in the endoplasmic reticulum. This second route may supplement this pathway. All membrane-localized enzymes are coloured dark green in the image. First, dihydroxyacetone phosphate (or glycerone phosphate) from glycolysis is used by the cytosolic enzyme glycerol-3-phosphate dehydrogenase [NAD(+)] to synthesize sn-glycerol 3-phosphate. Second, the mitochondrial outer membrane enzyme glycerol-3-phosphate acyltransferase esterifies an acyl-group to the sn-1 position of sn-glycerol 3-phosphate to form 1-acyl-sn-glycerol 3-phosphate (lysophosphatidic acid or LPA). Third, the enzyme 1-acyl-sn-glycerol-3-phosphate acyltransferase converts LPA into phosphatidic acid (PA or 1,2-diacyl-sn-glycerol 3-phosphate) by esterifying an acyl-group to the sn-2 position of the glycerol backbone. PA is then transferred to the inner mitochondrial membrane to continue cardiolipin synthesis. Fourth, magnesium-dependent phosphatidate cytidylyltransferase catalyzes the conversion of PA into CDP-diacylglycerol. Fifth, CDP-diacylglycerol--glycerol-3-phosphate 3-phosphatidyltransferase synthesizes phosphatidylglycerophosphate (PGP). Sixth, phosphatidylglycerophosphatase and protein-tyrosine phosphatase dephosphorylates PGP to form phosphatidylglycerol (PG). Last, cardiolipin synthase catalyzes the synthesis of cardiolipin by transferring a phosphatidyl group from a second CDP-diacylglycerol to PG. It requires a divalent metal cation cofactor.

Reactions among these elements:
1. Dihydroxyacetone phosphate + NADH => Glycerol 3-phosphate + NAD; catalysed by Glycerol-3-phosphate dehydrogenase [NAD(+)], cytoplasmic (GPD1)
2. Isododecanoyl-CoA + Glycerol 3-phosphate => Coenzyme A + LysoPA(i-12:0/0:0); catalysed by Glycerol-3-phosphate acyltransferase (GPAM)
3. LysoPA(i-12:0/0:0) + Anteisotridecanoyl-CoA => PA(i-12:0/a-13:0) + Coenzyme A; catalysed by 1-Acyl-sn-glycerol-3-phosphate acyltransferase epsilon (AGPAT5)
4. Cytidine triphosphate + PA(i-12:0/a-13:0) => Pyrophosphate + CDP-DG(i-12:0/a-13:0); catalysed by Phosphatidate cytidylyltransferase 2 (CDS2)
5. CDP-DG(i-12:0/a-13:0) + Glycerol 3-phosphate => PGP(i-12:0/a-13:0) + Cytidine monophosphate; catalysed by CDP-diacylglycerol--glycerol-3-phosphate 3-phosphatidyltransferase, mitochondrial (PGS1)

Proteins:
Glycerol-3-phosphate dehydrogenase [NAD(+)], cytoplasmic (GPD1, P21695); 1-Acyl-sn-glycerol-3-phosphate acyltransferase epsilon (AGPAT5, Q9NUQ2); Phosphatidate cytidylyltransferase 2 (CDS2, O95674); CDP-diacylglycerol--glycerol-3-phosphate 3-phosphatidyltransferase, mitochondrial (PGS1, Q32NB8); Phosphatidylglycerophosphatase and protein-tyrosine phosphatase 1 (PTPMT1, Q8WUK0); Cardiolipin synthase (CRLS1, Q9UJA2); Glycerol-3-phosphate acyltransferase

Genes in the diagram:
GPAM

Metabolites:
Anteisotridecanoyl-CoA; CDP-DG(a-15:0/i-24:0); CDP-DG(i-12:0/a-13:0); Coenzyme A; Cytidine monophosphate; Cytidine triphosphate; Dihydroxyacetone phosphate; Glycerol 3-phosphate; Hydrogen Ion; Isododecanoyl-CoA; LysoPA(i-12:0/0:0); NAD; NADH; PA(i-12:0/a-13:0); PG(16:0/16:0); PGP(i-12:0/a-13:0); Phosphate; Pyrophosphate; Water

References:
PMID 16678169, PMID 21173190, PMID 22409430, PMID 18238778, PMID 24549054, PMID 7772607, PMID 14702039, PMID 17974005